BPE_RA8 (Devlin-Moyer/macaw): pyruvate decarboxylation to acetyl CoA
Organism: an organism or community that the file does not name
3 reactions and 4 genes.

1. dihydrolipoamide dehydrogenase;lipoate acetyltransferase N6-(dihydrolipoyl)lysine:NAD+ oxidoreductase;dihydrolipoyl dehydrogenase (RXN0-1132), EC 1.8.1.4
   NAD+ + Pyruvate-dehydrogenase-dihydrolipoate => NADH + H+ + Pyruvate-dehydrogenase-lipoate  (system)
   Genes: BP1729
   Evidence: PMID 13767908, 13471525, 16746974, 10966480

2. pyruvate dehydrogenase (lipoamide);pyruvate:[dihydrolipoyllysine-residue acetyltransferase]-lipoyllysine 2-oxidoreductase (RXN0-1134), EC 1.2.4.1
   H+ + pyruvate + Pyruvate-dehydrogenase-lipoate => CO2 + Pyruvate-dehydrogenase-acetylDHlipoyl  (system)
   Genes: BP0993 or BP1121

3. dihydrolipoamide acetyltransferase;lipoate acetyltransferase;dihydrolipoyllysine-residue acetyltransferase (RXN0-1133), EC 2.3.1.12
   acetyl-CoA + Pyruvate-dehydrogenase-dihydrolipoate => CoA + Pyruvate-dehydrogenase-acetylDHlipoyl  (system)
   Genes: BP0994